modelSCE_Inulinase (edkerk/pcSecYeastSpecies): Reactions with no subsystem (part 32 of 128)
Organism: Saccharomyces cerevisiae S288C
21267 reactions and 874 genes.

- YER070W_DSB → YER070W_DSB_mature in the Golgi. YER070W_DSB Mature, no gene assigned.
- YER073W_peptide → YER073W_folding in the mitochondrion. YER073W folding into m, no gene assigned.
- YER073W_folding → YER073W_misfolding in the mitochondrion. YER073W Misfolding, no gene assigned.
- YER073W_misfolding → YER073W_subunit in the mitochondrion. YER073W Misfolding, no gene assigned.
- YER086W_peptide → YER086W_folding in the mitochondrion. YER086W folding into m, no gene assigned.
- YER086W_folding → YER086W_misfolding in the mitochondrion. YER086W Misfolding, no gene assigned.
- YER086W_misfolding → YER086W_subunit in the mitochondrion. YER086W Misfolding, no gene assigned.
- YER087W_peptide → YER087W_folding in the mitochondrion. YER087W folding into m, no gene assigned.
- YER087W_folding → YER087W_misfolding in the mitochondrion. YER087W Misfolding, no gene assigned.
- YER087W_misfolding → YER087W_subunit in the mitochondrion. YER087W Misfolding, no gene assigned.
- 19 H2O + 19 ATP + YER091C → 19 H+ + 19 phosphate + 19 ADP + YER091C_misf in the endoplasmic reticulum. YER091C ERAD misfold sec Kar2p complex, no gene assigned.
- YER091C_misf → YER091C_misf_G1 in the endoplasmic reticulum. YER091C_ERAD2B, no gene assigned.
- YER091C_misf_G1 → YER091C_misf_G2 in the endoplasmic reticulum. YER091C_ER no real function3, no gene assigned.
- YER091C_misf_G2 → YER091C_misf_G3 in the endoplasmic reticulum. YER091C_ER no real function4, no gene assigned.
- YER091C_misf_G3 → YER091C_misf_G4 in the endoplasmic reticulum. YER091C_GPImisfoldII, no gene assigned.
- YER091C_misf_G4 → YER091C_misf_G5 in the endoplasmic reticulum. YER091C_Survaliancecplx formation of misfoled protein_Yos9p_Hrd3p_Hrd1p_Usa1p_Der1p, no gene assigned.
- YER091C_misf → YER091C_misf2 in the endoplasmic reticulum. YER091C_cycle_accumulation, no gene assigned.
- 190 H2O + 190 ATP + YER091C_misf2 → 190 H+ + 190 phosphate + 190 ADP + YER091C_misfolding_acc in the endoplasmic reticulum. YER091C cycle accumulation sec acc kar2p complex, no gene assigned.
- YER091C_misf_G6 → YER091C_misfolding in the cytoplasm. YER091C ERAD sec Dsk2p Rad23p Uba1p complex, no gene assigned.
- YER091C_misfolding → YER091C_subunit in the cytoplasm. YER091C_degradation_misfolding_c, no gene assigned.
- 997 H2O + 997 ATP + YER091C_subunit → 997 H+ + 997 phosphate + 53 L-glutamate + 10 L-methionine + 65 L-alanine + 30 L-glutamine + 997 ADP + 48 L-aspartate + 42 L-glycine + 33 L-arginine + 34 L-asparagine + 48 L-serine + 3 L-cysteine + 12 L-histidine + 46 L-isoleucine + 38 L-proline + 43 L-threonine + 9 L-tryptophan + 25 L-tyrosine + 69 L-leucine + 61 L-lysine + 38 L-phenylalanine + 61 L-valine in the cytoplasm. r_YER091C_subunit_degradation, no gene assigned.
- H2O + GTP + YER091C → H+ + phosphate + GDP + YER091C_COP_coated in the endoplasmic reticulum. YER091C_s_COPII_normal_ERGL1A_sec_Sec12p_Sar1p_Sec23p_Sec24p_Erv29p_Bet1p_Bos1p_complex Pre budding complex forming for soluble proteins, no gene assigned.
- YER091C → YER091C_mature in the Golgi. YER091C Mature, no gene assigned.
- 11 H2O + 11 ATP + YER119C → 11 H+ + 11 phosphate + 11 ADP + YER119C_misf in the endoplasmic reticulum. YER119C ERAD misfold sec Kar2p complex, no gene assigned.
- YER119C_misf → YER119C_misf_G1 in the endoplasmic reticulum. YER119C_ERAD2B, no gene assigned.
- YER119C_misf_G1 → YER119C_misf_G2 in the endoplasmic reticulum. YER119C_ER no real function3, no gene assigned.
- YER119C_misf_G2 → YER119C_misf_G3 in the endoplasmic reticulum. YER119C_ER no real function4, no gene assigned.
- YER119C_misf_G3 → YER119C_misf_G4 in the endoplasmic reticulum. YER119C_GPImisfoldII, no gene assigned.
- YER119C_misf_G4 → YER119C_misf_G5 in the endoplasmic reticulum. YER119C_Survaliancecplx formation of misfoled protein_Yos9p_Hrd3p_Hrd1p_Usa1p_Der1p, no gene assigned.
- YER119C_misf → YER119C_misf2 in the endoplasmic reticulum. YER119C_cycle_accumulation, no gene assigned.
- 110 H2O + 110 ATP + YER119C_misf2 → 110 H+ + 110 phosphate + 110 ADP + YER119C_misfolding_acc in the endoplasmic reticulum. YER119C cycle accumulation sec acc kar2p complex, no gene assigned.
- YER119C_misf_G6 → YER119C_misfolding in the cytoplasm. YER119C ERAD sec Dsk2p Rad23p Uba1p complex, no gene assigned.
- YER119C_misfolding → YER119C_subunit in the cytoplasm. YER119C_degradation_misfolding_c, no gene assigned.
- 555 H2O + 555 ATP + YER119C_subunit → 555 H+ + 555 phosphate + 13 L-glutamate + 14 L-methionine + 38 L-alanine + 12 L-glutamine + 555 ADP + 8 L-aspartate + 22 L-glycine + 15 L-arginine + 15 L-asparagine + 38 L-serine + 9 L-cysteine + 9 L-histidine + 50 L-isoleucine + 21 L-proline + 20 L-threonine + 3 L-tryptophan + 15 L-tyrosine + 58 L-leucine + 14 L-lysine + 21 L-phenylalanine + 33 L-valine in the cytoplasm. r_YER119C_subunit_degradation, no gene assigned.
- H2O + GTP + YER119C → H+ + phosphate + GDP + YER119C_COP_coated in the endoplasmic reticulum. YER119C_COPII_TransM_ERGL1B_sec_Sec12p_Sar1p_Sec23p_Sec24p_Bet1p_Bos1p_complex Pre budding complex forming for soluble proteins, no gene assigned.
- YER119C → YER119C_mature in the Golgi. YER119C Mature, no gene assigned.
- YER141W_peptide → YER141W_folding in the mitochondrion. YER141W folding into m, no gene assigned.
- YER141W_folding → YER141W_misfolding in the mitochondrion. YER141W Misfolding, no gene assigned.
- YER141W_misfolding → YER141W_subunit in the mitochondrion. YER141W Misfolding, no gene assigned.
- YER152C_peptide → YER152C_folding in the nucleus. YER152C folding into n, no gene assigned.
- YER152C_folding → YER152C_misfolding in the nucleus. YER152C Misfolding, no gene assigned.
- YER152C_misfolding → YER152C_subunit in the nucleus. YER152C Misfolding, no gene assigned.
- YER163C_peptide → YER163C_folding in the nucleus. YER163C folding into n, no gene assigned.
- YER163C_folding → YER163C_misfolding in the nucleus. YER163C Misfolding, no gene assigned.
- YER163C_misfolding → YER163C_subunit in the nucleus. YER163C Misfolding, no gene assigned.
- YER170W_peptide → YER170W_folding in the mitochondrion. YER170W folding into m, no gene assigned.
- YER170W_folding → YER170W_misfolding in the mitochondrion. YER170W Misfolding, no gene assigned.
- YER170W_misfolding → YER170W_subunit in the mitochondrion. YER170W Misfolding, no gene assigned.
- YER174C_peptide → YER174C_folding in the nucleus. YER174C folding into n, no gene assigned.
- YER174C_folding → YER174C_misfolding in the nucleus. YER174C Misfolding, no gene assigned.
- YER174C_misfolding → YER174C_subunit in the nucleus. YER174C Misfolding, no gene assigned.
- YER178W_peptide → YER178W_folding in the mitochondrion. YER178W folding into m, no gene assigned.
- YER178W_folding → YER178W_misfolding in the mitochondrion. YER178W Misfolding, no gene assigned.
- YER178W_misfolding → YER178W_subunit in the mitochondrion. YER178W Misfolding, no gene assigned.
- YER183C_peptide → YER183C_folding in the mitochondrion. YER183C folding into m, no gene assigned.
- YER183C_folding → YER183C_misfolding in the mitochondrion. YER183C Misfolding, no gene assigned.
- YER183C_misfolding → YER183C_subunit in the mitochondrion. YER183C Misfolding, no gene assigned.
- YFL001W_peptide → YFL001W_folding in the nucleus. YFL001W folding into n, no gene assigned.
- YFL001W_folding → YFL001W_misfolding in the nucleus. YFL001W Misfolding, no gene assigned.
- YFL001W_misfolding → YFL001W_subunit in the nucleus. YFL001W Misfolding, no gene assigned.
- YFL011W_misfolding → YFL011W_subunit in the cytoplasm. YFL011W_degradation_misfolding_c, no gene assigned.
- 709 H2O + 709 ATP + YFL011W_subunit → 709 H+ + 709 phosphate + 21 L-glutamate + 19 L-methionine + 32 L-alanine + 15 L-glutamine + 709 ADP + 14 L-aspartate + 53 L-glycine + 25 L-arginine + 15 L-asparagine + 45 L-serine + 12 L-cysteine + 2 L-histidine + 50 L-isoleucine + 20 L-proline + 35 L-threonine + 13 L-tryptophan + 23 L-tyrosine + 41 L-leucine + 23 L-lysine + 41 L-phenylalanine + 48 L-valine in the cytoplasm. r_YFL011W_subunit_degradation, no gene assigned.
- GDP-alpha-D-mannose + YFL011W_M8 → GDP + YFL011W_M8_GNG_G1 in the Golgi. YFL011W M8 GLNG Golgi N linked glycosylation I sec Och1p complex, no gene assigned.
- 9 GDP-alpha-D-mannose + YFL011W_M8_GNG_G1 → 9 GDP + YFL011W_M8_GNG_G2 in the Golgi. YFL011W M8 GLNG Golgi N linked glycosylation II sec MPOLI complex, no gene assigned.
- 30 GDP-alpha-D-mannose + YFL011W_M8_GNG_G2 → 30 GDP + YFL011W_M8_GNG_G3 in the Golgi. YFL011W M8 GLNG Golgi N linked glycosylation III sec MPoLII complex, no gene assigned.
- GDP-alpha-D-mannose + YFL011W_M8_GNG_G3 → GDP + YFL011W_M8_GNG_G4 in the Golgi. YFL011W M8 GLNG Golgi N linked glycosylation II sec Mnn1p Mnn2p Mnn5p complex, no gene assigned.
- YFL011W_M8_GNG_G4 → YFL011W_M8_GNG_G4_mature in the Golgi. YFL011W_M8_GNG_G4 Mature, no gene assigned.
- YFL017C_peptide → YFL017C_folding in the nucleus. YFL017C folding into n, no gene assigned.
- YFL017C_folding → YFL017C_misfolding in the nucleus. YFL017C Misfolding, no gene assigned.
- YFL017C_misfolding → YFL017C_subunit in the nucleus. YFL017C Misfolding, no gene assigned.
- 12.5 H2O + 12.5 ATP + YFL018C → 12.5 H+ + 12.5 phosphate + 12.5 ADP + YFL018C_Kar2ATPcplx in the endoplasmic reticulum. YFL018C_DSB_PDI_BIP_NEFS_complex Formation of folding complex with Kar2ATP and disulfide bond formation, no gene assigned.
- YFL018C_DSB_misf_G6 → YFL018C_misfolding in the cytoplasm. YFL018C DSB ERAD sec Dsk2p Rad23p Uba1p complex, no gene assigned.
- YFL018C_misfolding → YFL018C_subunit in the cytoplasm. YFL018C_degradation_misfolding_c, no gene assigned.
- 648 H2O + 648 ATP + YFL018C_subunit → 648 H+ + 648 phosphate + 38 L-glutamate + 10 L-methionine + 45 L-alanine + 13 L-glutamine + 648 ADP + 24 L-aspartate + 48 L-glycine + 17 L-arginine + 25 L-asparagine + 24 L-serine + 5 L-cysteine + 14 L-histidine + 40 L-isoleucine + 15 L-proline + 27 L-threonine + L-tryptophan + 10 L-tyrosine + 37 L-leucine + 47 L-lysine + 17 L-phenylalanine + 43 L-valine in the cytoplasm. r_YFL018C_subunit_degradation, no gene assigned.
- YFL018C_DSB → YFL018C_DSB_mature in the Golgi. YFL018C_DSB Mature, no gene assigned.
- YFL030W_peptide → YFL030W_folding in the mitochondrion. YFL030W folding into m, no gene assigned.
- YFL030W_folding → YFL030W_misfolding in the mitochondrion. YFL030W Misfolding, no gene assigned.
- YFL030W_misfolding → YFL030W_subunit in the mitochondrion. YFL030W Misfolding, no gene assigned.
- 16 H2O + 16 ATP + YFL054C → 16 H+ + 16 phosphate + 16 ADP + YFL054C_misf in the endoplasmic reticulum. YFL054C ERAD misfold sec Kar2p complex, no gene assigned.
- YFL054C_misf → YFL054C_misf_G1 in the endoplasmic reticulum. YFL054C_ERAD2B, no gene assigned.
- YFL054C_misf_G1 → YFL054C_misf_G2 in the endoplasmic reticulum. YFL054C_ER no real function3, no gene assigned.
- YFL054C_misf_G2 → YFL054C_misf_G3 in the endoplasmic reticulum. YFL054C_ER no real function4, no gene assigned.
- YFL054C_misf_G3 → YFL054C_misf_G4 in the endoplasmic reticulum. YFL054C_GPImisfoldII, no gene assigned.
- YFL054C_misf_G4 → YFL054C_misf_G5 in the endoplasmic reticulum. YFL054C_Survaliancecplx formation of misfoled protein_Yos9p_Hrd3p_Hrd1p_Usa1p_Der1p, no gene assigned.
- YFL054C_misf → YFL054C_misf2 in the endoplasmic reticulum. YFL054C_cycle_accumulation, no gene assigned.
- 160 H2O + 160 ATP + YFL054C_misf2 → 160 H+ + 160 phosphate + 160 ADP + YFL054C_misfolding_acc in the endoplasmic reticulum. YFL054C cycle accumulation sec acc kar2p complex, no gene assigned.
- YFL054C_misf_G6 → YFL054C_misfolding in the cytoplasm. YFL054C ERAD sec Dsk2p Rad23p Uba1p complex, no gene assigned.
- YFL054C_misfolding → YFL054C_subunit in the cytoplasm. YFL054C_degradation_misfolding_c, no gene assigned.
- 839 H2O + 839 ATP + YFL054C_subunit → 839 H+ + 839 phosphate + 36 L-glutamate + 17 L-methionine + 48 L-alanine + 16 L-glutamine + 839 ADP + 29 L-aspartate + 64 L-glycine + 33 L-arginine + 38 L-asparagine + 65 L-serine + 4 L-cysteine + 11 L-histidine + 36 L-isoleucine + 35 L-proline + 41 L-threonine + 13 L-tryptophan + 20 L-tyrosine + 46 L-leucine + 36 L-lysine + 26 L-phenylalanine + 33 L-valine in the cytoplasm. r_YFL054C_subunit_degradation, no gene assigned.
- H2O + GTP + YFL054C → H+ + phosphate + GDP + YFL054C_COP_coated in the endoplasmic reticulum. YFL054C_COPII_TransM_ERGL1B_sec_Sec12p_Sar1p_Sec23p_Sec24p_Bet1p_Bos1p_complex Pre budding complex forming for soluble proteins, no gene assigned.
- YFL054C → YFL054C_mature in the Golgi. YFL054C Mature, no gene assigned.
- 14 H2O + 14 ATP + YFL055W → 14 H+ + 14 phosphate + 14 ADP + YFL055W_misf in the endoplasmic reticulum. YFL055W ERAD misfold sec Kar2p complex, no gene assigned.
- YFL055W_misf → YFL055W_misf_G1 in the endoplasmic reticulum. YFL055W_ERAD2B, no gene assigned.
- YFL055W_misf_G1 → YFL055W_misf_G2 in the endoplasmic reticulum. YFL055W_ER no real function3, no gene assigned.
- YFL055W_misf_G2 → YFL055W_misf_G3 in the endoplasmic reticulum. YFL055W_ER no real function4, no gene assigned.
- YFL055W_misf_G3 → YFL055W_misf_G4 in the endoplasmic reticulum. YFL055W_GPImisfoldII, no gene assigned.
- YFL055W_misf_G4 → YFL055W_misf_G5 in the endoplasmic reticulum. YFL055W_Survaliancecplx formation of misfoled protein_Yos9p_Hrd3p_Hrd1p_Usa1p_Der1p, no gene assigned.
- YFL055W_misf → YFL055W_misf2 in the endoplasmic reticulum. YFL055W_cycle_accumulation, no gene assigned.
- 140 H2O + 140 ATP + YFL055W_misf2 → 140 H+ + 140 phosphate + 140 ADP + YFL055W_misfolding_acc in the endoplasmic reticulum. YFL055W cycle accumulation sec acc kar2p complex, no gene assigned.
- YFL055W_misf_G6 → YFL055W_misfolding in the cytoplasm. YFL055W ERAD sec Dsk2p Rad23p Uba1p complex, no gene assigned.
- YFL055W_misfolding → YFL055W_subunit in the cytoplasm. YFL055W_degradation_misfolding_c, no gene assigned.
- 725 H2O + 725 ATP + YFL055W_subunit → 725 H+ + 725 phosphate + 21 L-glutamate + 7 L-methionine + 56 L-alanine + 8 L-glutamine + 725 ADP + 20 L-aspartate + 49 L-glycine + 22 L-arginine + 22 L-asparagine + 42 L-serine + 5 L-cysteine + 9 L-histidine + 50 L-isoleucine + 24 L-proline + 25 L-threonine + 12 L-tryptophan + 27 L-tyrosine + 59 L-leucine + 19 L-lysine + 35 L-phenylalanine + 47 L-valine in the cytoplasm. r_YFL055W_subunit_degradation, no gene assigned.
- H2O + GTP + YFL055W → H+ + phosphate + GDP + YFL055W_COP_coated in the endoplasmic reticulum. YFL055W_COPII_TransM_ERGL1B_sec_Sec12p_Sar1p_Sec23p_Sec24p_Bet1p_Bos1p_complex Pre budding complex forming for soluble proteins, no gene assigned.
- YFL055W → YFL055W_mature in the Golgi. YFL055W Mature, no gene assigned.
- 57 H2O + 57 ATP + YFR019W → 57 H+ + 57 phosphate + 57 ADP + YFR019W_misf in the endoplasmic reticulum. YFR019W ERAD misfold sec Kar2p complex, no gene assigned.
- YFR019W_misf → YFR019W_misf_G1 in the endoplasmic reticulum. YFR019W_ERAD2B, no gene assigned.
- YFR019W_misf_G1 → YFR019W_misf_G2 in the endoplasmic reticulum. YFR019W_ER no real function3, no gene assigned.
- YFR019W_misf_G2 → YFR019W_misf_G3 in the endoplasmic reticulum. YFR019W_ER no real function4, no gene assigned.
- YFR019W_misf_G3 → YFR019W_misf_G4 in the endoplasmic reticulum. YFR019W_GPImisfoldII, no gene assigned.
- YFR019W_misf_G4 → YFR019W_misf_G5 in the endoplasmic reticulum. YFR019W_Survaliancecplx formation of misfoled protein_Yos9p_Hrd3p_Hrd1p_Usa1p_Der1p, no gene assigned.
- YFR019W_misf → YFR019W_misf2 in the endoplasmic reticulum. YFR019W_cycle_accumulation, no gene assigned.
- 570 H2O + 570 ATP + YFR019W_misf2 → 570 H+ + 570 phosphate + 570 ADP + YFR019W_misfolding_acc in the endoplasmic reticulum. YFR019W cycle accumulation sec acc kar2p complex, no gene assigned.
- YFR019W_misf_G6 → YFR019W_misfolding in the cytoplasm. YFR019W ERAD sec Dsk2p Rad23p Uba1p complex, no gene assigned.
- YFR019W_misfolding → YFR019W_subunit in the cytoplasm. YFR019W_degradation_misfolding_c, no gene assigned.
- 2961 H2O + 2961 ATP + YFR019W_subunit → 2961 H+ + 2961 phosphate + 130 L-glutamate + 43 L-methionine + 93 L-alanine + 79 L-glutamine + 2961 ADP + 133 L-aspartate + 88 L-glycine + 106 L-arginine + 184 L-asparagine + 279 L-serine + 26 L-cysteine + 60 L-histidine + 140 L-isoleucine + 106 L-proline + 165 L-threonine + 18 L-tryptophan + 79 L-tyrosine + 190 L-leucine + 174 L-lysine + 83 L-phenylalanine + 103 L-valine in the cytoplasm. r_YFR019W_subunit_degradation, no gene assigned.
- H2O + GTP + YFR019W → H+ + phosphate + GDP + YFR019W_COP_coated in the endoplasmic reticulum. YFR019W_s_COPII_normal_ERGL1A_sec_Sec12p_Sar1p_Sec23p_Sec24p_Erv29p_Bet1p_Bos1p_complex Pre budding complex forming for soluble proteins, no gene assigned.
- YFR019W → YFR019W_mature in the Golgi. YFR019W Mature, no gene assigned.
- YFR033C_peptide → YFR033C_folding in the mitochondrion. YFR033C folding into m, no gene assigned.
- YFR033C_folding → YFR033C_misfolding in the mitochondrion. YFR033C Misfolding, no gene assigned.
- YFR033C_misfolding → YFR033C_subunit in the mitochondrion. YFR033C Misfolding, no gene assigned.
- 9 H2O + 9 ATP + YGL001C → 9 H+ + 9 phosphate + 9 ADP + YGL001C_misf in the endoplasmic reticulum. YGL001C ERAD misfold sec Kar2p complex, no gene assigned.
- YGL001C_misf → YGL001C_misf_G1 in the endoplasmic reticulum. YGL001C_ERAD2B, no gene assigned.
- YGL001C_misf_G1 → YGL001C_misf_G2 in the endoplasmic reticulum. YGL001C_ER no real function3, no gene assigned.
- YGL001C_misf_G2 → YGL001C_misf_G3 in the endoplasmic reticulum. YGL001C_ER no real function4, no gene assigned.
- YGL001C_misf_G3 → YGL001C_misf_G4 in the endoplasmic reticulum. YGL001C_GPImisfoldII, no gene assigned.
- YGL001C_misf_G4 → YGL001C_misf_G5 in the endoplasmic reticulum. YGL001C_Survaliancecplx formation of misfoled protein_Yos9p_Hrd3p_Hrd1p_Usa1p_Der1p, no gene assigned.
- YGL001C_misf → YGL001C_misf2 in the endoplasmic reticulum. YGL001C_cycle_accumulation, no gene assigned.
- 90 H2O + 90 ATP + YGL001C_misf2 → 90 H+ + 90 phosphate + 90 ADP + YGL001C_misfolding_acc in the endoplasmic reticulum. YGL001C cycle accumulation sec acc kar2p complex, no gene assigned.
- YGL001C_misf_G6 → YGL001C_misfolding in the cytoplasm. YGL001C ERAD sec Dsk2p Rad23p Uba1p complex, no gene assigned.
- YGL001C_misfolding → YGL001C_subunit in the cytoplasm. YGL001C_degradation_misfolding_c, no gene assigned.
- 453 H2O + 453 ATP + YGL001C_subunit → 453 H+ + 453 phosphate + 13 L-glutamate + 9 L-methionine + 27 L-alanine + 10 L-glutamine + 453 ADP + 28 L-aspartate + 26 L-glycine + 11 L-arginine + 20 L-asparagine + 15 L-serine + 5 L-cysteine + 10 L-histidine + 26 L-isoleucine + 19 L-proline + 18 L-threonine + 6 L-tryptophan + 10 L-tyrosine + 26 L-leucine + 26 L-lysine + 16 L-phenylalanine + 29 L-valine in the cytoplasm. r_YGL001C_subunit_degradation, no gene assigned.
- H2O + GTP + YGL001C → H+ + phosphate + GDP + YGL001C_COP_coated in the endoplasmic reticulum. YGL001C_s_COPII_normal_ERGL1A_sec_Sec12p_Sar1p_Sec23p_Sec24p_Erv29p_Bet1p_Bos1p_complex Pre budding complex forming for soluble proteins, no gene assigned.
- YGL001C → YGL001C_mature in the Golgi. YGL001C Mature, no gene assigned.
- 29 H2O + 29 ATP + YGL006W → 29 H+ + 29 phosphate + 29 ADP + YGL006W_misf in the endoplasmic reticulum. YGL006W ERAD misfold sec Kar2p complex, no gene assigned.
- YGL006W_misf → YGL006W_misf_G1 in the endoplasmic reticulum. YGL006W_ERAD2B, no gene assigned.
- YGL006W_misf_G1 → YGL006W_misf_G2 in the endoplasmic reticulum. YGL006W_ER no real function3, no gene assigned.
- YGL006W_misf_G2 → YGL006W_misf_G3 in the endoplasmic reticulum. YGL006W_ER no real function4, no gene assigned.
- YGL006W_misf_G3 → YGL006W_misf_G4 in the endoplasmic reticulum. YGL006W_GPImisfoldII, no gene assigned.
- YGL006W_misf_G4 → YGL006W_misf_G5 in the endoplasmic reticulum. YGL006W_Survaliancecplx formation of misfoled protein_Yos9p_Hrd3p_Hrd1p_Usa1p_Der1p, no gene assigned.
- YGL006W_misf → YGL006W_misf2 in the endoplasmic reticulum. YGL006W_cycle_accumulation, no gene assigned.
- 290 H2O + 290 ATP + YGL006W_misf2 → 290 H+ + 290 phosphate + 290 ADP + YGL006W_misfolding_acc in the endoplasmic reticulum. YGL006W cycle accumulation sec acc kar2p complex, no gene assigned.
- YGL006W_misf_G6 → YGL006W_misfolding in the cytoplasm. YGL006W ERAD sec Dsk2p Rad23p Uba1p complex, no gene assigned.
- YGL006W_misfolding → YGL006W_subunit in the cytoplasm. YGL006W_degradation_misfolding_c, no gene assigned.
- 1524 H2O + 1524 ATP + YGL006W_subunit → 1524 H+ + 1524 phosphate + 64 L-glutamate + 29 L-methionine + 76 L-alanine + 43 L-glutamine + 1524 ADP + 73 L-aspartate + 66 L-glycine + 54 L-arginine + 73 L-asparagine + 102 L-serine + 17 L-cysteine + 13 L-histidine + 80 L-isoleucine + 39 L-proline + 62 L-threonine + 11 L-tryptophan + 25 L-tyrosine + 119 L-leucine + 83 L-lysine + 61 L-phenylalanine + 84 L-valine in the cytoplasm. r_YGL006W_subunit_degradation, no gene assigned.
- H2O + GTP + YGL006W → H+ + phosphate + GDP + YGL006W_COP_coated in the endoplasmic reticulum. YGL006W_COPII_TransM_ERGL1B_sec_Sec12p_Sar1p_Sec23p_Sec24p_Bet1p_Bos1p_complex Pre budding complex forming for soluble proteins, no gene assigned.
- YGL006W → YGL006W_mature in the Golgi. YGL006W Mature, no gene assigned.
- 23 H2O + 23 ATP + YGL008C → 23 H+ + 23 phosphate + 23 ADP + YGL008C_misf in the endoplasmic reticulum. YGL008C ERAD misfold sec Kar2p complex, no gene assigned.
- YGL008C_misf → YGL008C_misf_G1 in the endoplasmic reticulum. YGL008C_ERAD2B, no gene assigned.
- YGL008C_misf_G1 → YGL008C_misf_G2 in the endoplasmic reticulum. YGL008C_ER no real function3, no gene assigned.
- YGL008C_misf_G2 → YGL008C_misf_G3 in the endoplasmic reticulum. YGL008C_ER no real function4, no gene assigned.
- YGL008C_misf_G3 → YGL008C_misf_G4 in the endoplasmic reticulum. YGL008C_GPImisfoldII, no gene assigned.
- YGL008C_misf_G4 → YGL008C_misf_G5 in the endoplasmic reticulum. YGL008C_Survaliancecplx formation of misfoled protein_Yos9p_Hrd3p_Hrd1p_Usa1p_Der1p, no gene assigned.
- YGL008C_misf → YGL008C_misf2 in the endoplasmic reticulum. YGL008C_cycle_accumulation, no gene assigned.
- 230 H2O + 230 ATP + YGL008C_misf2 → 230 H+ + 230 phosphate + 230 ADP + YGL008C_misfolding_acc in the endoplasmic reticulum. YGL008C cycle accumulation sec acc kar2p complex, no gene assigned.
- YGL008C_misf_G6 → YGL008C_misfolding in the cytoplasm. YGL008C ERAD sec Dsk2p Rad23p Uba1p complex, no gene assigned.
- YGL008C_misfolding → YGL008C_subunit in the cytoplasm. YGL008C_degradation_misfolding_c, no gene assigned.
- 1193 H2O + 1193 ATP + YGL008C_subunit → 1193 H+ + 1193 phosphate + 54 L-glutamate + 25 L-methionine + 90 L-alanine + 27 L-glutamine + 1193 ADP + 59 L-aspartate + 76 L-glycine + 33 L-arginine + 26 L-asparagine + 59 L-serine + 9 L-cysteine + 14 L-histidine + 64 L-isoleucine + 36 L-proline + 57 L-threonine + 15 L-tryptophan + 22 L-tyrosine + 86 L-leucine + 48 L-lysine + 38 L-phenylalanine + 81 L-valine in the cytoplasm. r_YGL008C_subunit_degradation, no gene assigned.
- H2O + GTP + YGL008C → H+ + phosphate + GDP + YGL008C_COP_coated in the endoplasmic reticulum. YGL008C_COPII_TransM_ERGL1B_sec_Sec12p_Sar1p_Sec23p_Sec24p_Bet1p_Bos1p_complex Pre budding complex forming for soluble proteins, no gene assigned.
- YGL008C → YGL008C_mature in the Golgi. YGL008C Mature, no gene assigned.
- 12 H2O + 12 ATP + YGL012W → 12 H+ + 12 phosphate + 12 ADP + YGL012W_misf in the endoplasmic reticulum. YGL012W ERAD misfold sec Kar2p complex, no gene assigned.
- YGL012W_misf → YGL012W_misf_G1 in the endoplasmic reticulum. YGL012W_ERAD2B, no gene assigned.
- YGL012W_misf_G1 → YGL012W_misf_G2 in the endoplasmic reticulum. YGL012W_ER no real function3, no gene assigned.
- YGL012W_misf_G2 → YGL012W_misf_G3 in the endoplasmic reticulum. YGL012W_ER no real function4, no gene assigned.
- YGL012W_misf_G3 → YGL012W_misf_G4 in the endoplasmic reticulum. YGL012W_GPImisfoldII, no gene assigned.
- YGL012W_misf_G4 → YGL012W_misf_G5 in the endoplasmic reticulum. YGL012W sec Cue1p Ubc6p Ubc7p Hrd1p Hrd3p Der1p complex, no gene assigned.
- YGL012W_misf_G4 → YGL012W_misf_G5 in the endoplasmic reticulum. YGL012W_ERADM2_sec_Cue1p_Ubc6p_Ubc7p_Doa10p_complex, no gene assigned.
- YGL012W_misf → YGL012W_misf2 in the endoplasmic reticulum. YGL012W_cycle_accumulation, no gene assigned.
- 120 H2O + 120 ATP + YGL012W_misf2 → 120 H+ + 120 phosphate + 120 ADP + YGL012W_misfolding_acc in the endoplasmic reticulum. YGL012W cycle accumulation sec acc kar2p complex, no gene assigned.
- YGL012W_misf_G6 → YGL012W_misfolding in the cytoplasm. YGL012W ERAD sec Dsk2p Rad23p Uba1p complex, no gene assigned.
- YGL012W_misfolding → YGL012W_subunit in the cytoplasm. YGL012W_degradation_misfolding_c, no gene assigned.
- 614 H2O + 614 ATP + YGL012W_subunit → 614 H+ + 614 phosphate + 17 L-glutamate + 16 L-methionine + 24 L-alanine + 15 L-glutamine + 614 ADP + 15 L-aspartate + 30 L-glycine + 12 L-arginine + 16 L-asparagine + 16 L-serine + 12 L-cysteine + 15 L-histidine + 28 L-isoleucine + 23 L-proline + 29 L-threonine + 20 L-tryptophan + 38 L-tyrosine + 52 L-leucine + 30 L-lysine + 39 L-phenylalanine + 27 L-valine in the cytoplasm. r_YGL012W_subunit_degradation, no gene assigned.
- H2O + GTP + YGL012W → H+ + phosphate + GDP + YGL012W_COP_coated in the endoplasmic reticulum. YGL012W_COPII_TransM_ERGL1B_sec_Sec12p_Sar1p_Sec23p_Sec24p_Bet1p_Bos1p_complex Pre budding complex forming for soluble proteins, no gene assigned.
- YGL012W → YGL012W_mature in the Golgi. YGL012W Mature, no gene assigned.
- YGL012W_mature → YGL012W_folding in the endoplasmic reticulum. YGL012W_mature_GLER3_final demand, no gene assigned.
- YGL022W_misfolding → YGL022W_subunit in the cytoplasm. YGL022W_degradation_misfolding_c, no gene assigned.
- 906 H2O + 906 ATP + YGL022W_subunit → 906 H+ + 906 phosphate + 24 L-glutamate + 22 L-methionine + 59 L-alanine + 13 L-glutamine + 906 ADP + 37 L-aspartate + 45 L-glycine + 31 L-arginine + 19 L-asparagine + 48 L-serine + 4 L-cysteine + 12 L-histidine + 55 L-isoleucine + 26 L-proline + 42 L-threonine + 21 L-tryptophan + 37 L-tyrosine + 69 L-leucine + 31 L-lysine + 51 L-phenylalanine + 52 L-valine in the cytoplasm. r_YGL022W_subunit_degradation, no gene assigned.
- 3 GDP-alpha-D-mannose + YGL022W_M8 → 3 GDP + YGL022W_M8_GNG_G1 in the Golgi. YGL022W M8 GLNG Golgi N linked glycosylation I sec Och1p complex, no gene assigned.
- 27 GDP-alpha-D-mannose + YGL022W_M8_GNG_G1 → 27 GDP + YGL022W_M8_GNG_G2 in the Golgi. YGL022W M8 GLNG Golgi N linked glycosylation II sec MPOLI complex, no gene assigned.
- 90 GDP-alpha-D-mannose + YGL022W_M8_GNG_G2 → 90 GDP + YGL022W_M8_GNG_G3 in the Golgi. YGL022W M8 GLNG Golgi N linked glycosylation III sec MPoLII complex, no gene assigned.
- 3 GDP-alpha-D-mannose + YGL022W_M8_GNG_G3 → 3 GDP + YGL022W_M8_GNG_G4 in the Golgi. YGL022W M8 GLNG Golgi N linked glycosylation II sec Mnn1p Mnn2p Mnn5p complex, no gene assigned.
- YGL022W_M8_GNG_G4 → YGL022W_M8_GNG_G4_mature in the Golgi. YGL022W_M8_GNG_G4 Mature, no gene assigned.
- YGL022W_mature → YGL022W_folding in the endoplasmic reticulum. YGL022W_M8_GNG_G4_mature_GLER3_final demand, no gene assigned.
- YGL022W_folding [endoplasmic reticulum] + YJL002C_folding [endoplasmic reticulum membrane] + YEL002C_folding [endoplasmic reticulum membrane] + YOR085W_folding [endoplasmic reticulum membrane] + YML019W_folding [endoplasmic reticulum membrane] + YMR149W_folding [endoplasmic reticulum membrane] + YOR103C_folding [endoplasmic reticulum] + YGL226C_A_folding [endoplasmic reticulum] + YDL232W_folding [endoplasmic reticulum membrane] → sec_OSTC_complex [endoplasmic reticulum membrane]. sec_OSTC_complex_formation, no gene assigned.
- YGL026C_peptide → YGL026C_folding in the nucleus. YGL026C folding into n, no gene assigned.
- YGL026C_folding → YGL026C_misfolding in the nucleus. YGL026C Misfolding, no gene assigned.
- YGL026C_misfolding → YGL026C_subunit in the nucleus. YGL026C Misfolding, no gene assigned.
- YGL027C_misfolding → YGL027C_subunit in the cytoplasm. YGL027C_degradation_misfolding_c, no gene assigned.
- 1055 H2O + 1055 ATP + YGL027C_subunit → 1055 H+ + 1055 phosphate + 71 L-glutamate + 18 L-methionine + 36 L-alanine + 32 L-glutamine + 1055 ADP + 52 L-aspartate + 50 L-glycine + 33 L-arginine + 48 L-asparagine + 57 L-serine + 8 L-cysteine + 18 L-histidine + 49 L-isoleucine + 37 L-proline + 34 L-threonine + 18 L-tryptophan + 41 L-tyrosine + 74 L-leucine + 48 L-lysine + 47 L-phenylalanine + 42 L-valine in the cytoplasm. r_YGL027C_subunit_degradation, no gene assigned.
- 4 GDP-alpha-D-mannose + YGL027C_M8 → 4 GDP + YGL027C_M8_GNG_G1 in the Golgi. YGL027C M8 GLNG Golgi N linked glycosylation I sec Och1p complex, no gene assigned.
- 36 GDP-alpha-D-mannose + YGL027C_M8_GNG_G1 → 36 GDP + YGL027C_M8_GNG_G2 in the Golgi. YGL027C M8 GLNG Golgi N linked glycosylation II sec MPOLI complex, no gene assigned.
- 120 GDP-alpha-D-mannose + YGL027C_M8_GNG_G2 → 120 GDP + YGL027C_M8_GNG_G3 in the Golgi. YGL027C M8 GLNG Golgi N linked glycosylation III sec MPoLII complex, no gene assigned.
- 4 GDP-alpha-D-mannose + YGL027C_M8_GNG_G3 → 4 GDP + YGL027C_M8_GNG_G4 in the Golgi. YGL027C M8 GLNG Golgi N linked glycosylation II sec Mnn1p Mnn2p Mnn5p complex, no gene assigned.
- YGL027C_M8_GNG_G4 → YGL027C_M8_GNG_G4_mature in the Golgi. YGL027C_M8_GNG_G4 Mature, no gene assigned.
- YGL038C_misfolding → YGL038C_subunit in the cytoplasm. YGL038C_degradation_misfolding_c, no gene assigned.
- 596 H2O + 596 ATP + YGL038C_subunit → 596 H+ + 596 phosphate + 18 L-glutamate + 12 L-methionine + 18 L-alanine + 21 L-glutamine + 596 ADP + 38 L-aspartate + 17 L-glycine + 16 L-arginine + 31 L-asparagine + 48 L-serine + L-cysteine + 10 L-histidine + 33 L-isoleucine + 30 L-proline + 20 L-threonine + 11 L-tryptophan + 18 L-tyrosine + 42 L-leucine + 35 L-lysine + 22 L-phenylalanine + 19 L-valine in the cytoplasm. r_YGL038C_subunit_degradation, no gene assigned.
- 4 GDP-alpha-D-mannose + YGL038C_M8 → 4 GDP + YGL038C_M8_GNG_G1 in the Golgi. YGL038C M8 GLNG Golgi N linked glycosylation I sec Och1p complex, no gene assigned.
- 36 GDP-alpha-D-mannose + YGL038C_M8_GNG_G1 → 36 GDP + YGL038C_M8_GNG_G2 in the Golgi. YGL038C M8 GLNG Golgi N linked glycosylation II sec MPOLI complex, no gene assigned.
- 120 GDP-alpha-D-mannose + YGL038C_M8_GNG_G2 → 120 GDP + YGL038C_M8_GNG_G3 in the Golgi. YGL038C M8 GLNG Golgi N linked glycosylation III sec MPoLII complex, no gene assigned.
- 4 GDP-alpha-D-mannose + YGL038C_M8_GNG_G3 → 4 GDP + YGL038C_M8_GNG_G4 in the Golgi. YGL038C M8 GLNG Golgi N linked glycosylation II sec Mnn1p Mnn2p Mnn5p complex, no gene assigned.
- YGL038C_M8_GNG_G4 → YGL038C_M8_GNG_G4_mature in the Golgi. YGL038C_M8_GNG_G4 Mature, no gene assigned.
- YGL040C_peptide → YGL040C_folding in the nucleus. YGL040C folding into n, no gene assigned.
- YGL040C_folding → YGL040C_misfolding in the nucleus. YGL040C Misfolding, no gene assigned.
- YGL040C_misfolding → YGL040C_subunit in the nucleus. YGL040C Misfolding, no gene assigned.
- 5 H2O + 5 ATP + YGL047W → 5 H+ + 5 phosphate + 5 ADP + YGL047W_misf in the endoplasmic reticulum. YGL047W ERAD misfold sec Kar2p complex, no gene assigned.
- YGL047W_misf → YGL047W_misf_G1 in the endoplasmic reticulum. YGL047W_ERAD2B, no gene assigned.
- YGL047W_misf_G1 → YGL047W_misf_G2 in the endoplasmic reticulum. YGL047W_ER no real function3, no gene assigned.
- YGL047W_misf_G2 → YGL047W_misf_G3 in the endoplasmic reticulum. YGL047W_ER no real function4, no gene assigned.
- YGL047W_misf_G3 → YGL047W_misf_G4 in the endoplasmic reticulum. YGL047W_GPImisfoldII, no gene assigned.
- YGL047W_misf_G4 → YGL047W_misf_G5 in the endoplasmic reticulum. YGL047W_Survaliancecplx formation of misfoled protein_Yos9p_Hrd3p_Hrd1p_Usa1p_Der1p, no gene assigned.
- YGL047W_misf → YGL047W_misf2 in the endoplasmic reticulum. YGL047W_cycle_accumulation, no gene assigned.
- 50 H2O + 50 ATP + YGL047W_misf2 → 50 H+ + 50 phosphate + 50 ADP + YGL047W_misfolding_acc in the endoplasmic reticulum. YGL047W cycle accumulation sec acc kar2p complex, no gene assigned.
- YGL047W_misf_G6 → YGL047W_misfolding in the cytoplasm. YGL047W ERAD sec Dsk2p Rad23p Uba1p complex, no gene assigned.
- YGL047W_misfolding → YGL047W_subunit in the cytoplasm. YGL047W_degradation_misfolding_c, no gene assigned.
- 262 H2O + 262 ATP + YGL047W_subunit → 262 H+ + 262 phosphate + 13 L-glutamate + 5 L-methionine + 8 L-alanine + 13 L-glutamine + 262 ADP + 10 L-aspartate + 15 L-glycine + 9 L-arginine + 6 L-asparagine + 17 L-serine + 6 L-cysteine + 4 L-histidine + 16 L-isoleucine + 8 L-proline + 9 L-threonine + L-tryptophan + 6 L-tyrosine + 20 L-leucine + 10 L-lysine + 12 L-phenylalanine + 15 L-valine in the cytoplasm. r_YGL047W_subunit_degradation, no gene assigned.
- H2O + GTP + YGL047W → H+ + phosphate + GDP + YGL047W_COP_coated in the endoplasmic reticulum. YGL047W_s_COPII_normal_ERGL1A_sec_Sec12p_Sar1p_Sec23p_Sec24p_Erv29p_Bet1p_Bos1p_complex Pre budding complex forming for soluble proteins, no gene assigned.
- YGL047W → YGL047W_mature in the Golgi. YGL047W Mature, no gene assigned.
- YGL047W_mature → YGL047W_folding in the endoplasmic reticulum. YGL047W_mature_GLER3_final demand, no gene assigned.
- 13 H2O + 13 ATP + YGL055W → 13 H+ + 13 phosphate + 13 ADP + YGL055W_misf in the endoplasmic reticulum. YGL055W ERAD misfold sec Kar2p complex, no gene assigned.
- YGL055W_misf → YGL055W_misf_G1 in the endoplasmic reticulum. YGL055W_ERAD2B, no gene assigned.
- YGL055W_misf_G1 → YGL055W_misf_G2 in the endoplasmic reticulum. YGL055W_ER no real function3, no gene assigned.
- YGL055W_misf_G2 → YGL055W_misf_G3 in the endoplasmic reticulum. YGL055W_ER no real function4, no gene assigned.
- YGL055W_misf_G3 → YGL055W_misf_G4 in the endoplasmic reticulum. YGL055W_GPImisfoldII, no gene assigned.
- YGL055W_misf_G4 → YGL055W_misf_G5 in the endoplasmic reticulum. YGL055W sec Cue1p Ubc6p Ubc7p Hrd1p Hrd3p Der1p complex, no gene assigned.
- YGL055W_misf_G4 → YGL055W_misf_G5 in the endoplasmic reticulum. YGL055W_ERADM2_sec_Cue1p_Ubc6p_Ubc7p_Doa10p_complex, no gene assigned.
- YGL055W_misf → YGL055W_misf2 in the endoplasmic reticulum. YGL055W_cycle_accumulation, no gene assigned.
- 130 H2O + 130 ATP + YGL055W_misf2 → 130 H+ + 130 phosphate + 130 ADP + YGL055W_misfolding_acc in the endoplasmic reticulum. YGL055W cycle accumulation sec acc kar2p complex, no gene assigned.
- YGL055W_misf_G6 → YGL055W_misfolding in the cytoplasm. YGL055W ERAD sec Dsk2p Rad23p Uba1p complex, no gene assigned.
- YGL055W_misfolding → YGL055W_subunit in the cytoplasm. YGL055W_degradation_misfolding_c, no gene assigned.
- 663 H2O + 663 ATP + YGL055W_subunit → 663 H+ + 663 phosphate + 23 L-glutamate + 15 L-methionine + 35 L-alanine + 15 L-glutamine + 663 ADP + 28 L-aspartate + 37 L-glycine + 22 L-arginine + 24 L-asparagine + 31 L-serine + 4 L-cysteine + 21 L-histidine + 38 L-isoleucine + 18 L-proline + 29 L-threonine + 15 L-tryptophan + 24 L-tyrosine + 42 L-leucine + 38 L-lysine + 25 L-phenylalanine + 27 L-valine in the cytoplasm. r_YGL055W_subunit_degradation, no gene assigned.
- H2O + GTP + YGL055W → H+ + phosphate + GDP + YGL055W_COP_coated in the endoplasmic reticulum. YGL055W_COPII_TransM_ERGL1B_sec_Sec12p_Sar1p_Sec23p_Sec24p_Bet1p_Bos1p_complex Pre budding complex forming for soluble proteins, no gene assigned.
- YGL055W → YGL055W_mature in the Golgi. YGL055W Mature, no gene assigned.
- YGL063W_peptide → YGL063W_folding in the mitochondrion. YGL063W folding into m, no gene assigned.
- YGL063W_folding → YGL063W_misfolding in the mitochondrion. YGL063W Misfolding, no gene assigned.
- YGL063W_misfolding → YGL063W_subunit in the mitochondrion. YGL063W Misfolding, no gene assigned.
- YGL065C_misfolding → YGL065C_subunit in the cytoplasm. YGL065C_degradation_misfolding_c, no gene assigned.
- 653 H2O + 653 ATP + YGL065C_subunit → 653 H+ + 653 phosphate + 37 L-glutamate + 9 L-methionine + 30 L-alanine + 19 L-glutamine + 653 ADP + 22 L-aspartate + 22 L-glycine + 15 L-arginine + 25 L-asparagine + 32 L-serine + 6 L-cysteine + 10 L-histidine + 43 L-isoleucine + 19 L-proline + 23 L-threonine + 7 L-tryptophan + 25 L-tyrosine + 53 L-leucine + 37 L-lysine + 37 L-phenylalanine + 33 L-valine in the cytoplasm. r_YGL065C_subunit_degradation, no gene assigned.
- 4 GDP-alpha-D-mannose + YGL065C_M8 → 4 GDP + YGL065C_M8_GNG_G1 in the Golgi. YGL065C M8 GLNG Golgi N linked glycosylation I sec Och1p complex, no gene assigned.
- 36 GDP-alpha-D-mannose + YGL065C_M8_GNG_G1 → 36 GDP + YGL065C_M8_GNG_G2 in the Golgi. YGL065C M8 GLNG Golgi N linked glycosylation II sec MPOLI complex, no gene assigned.
- 120 GDP-alpha-D-mannose + YGL065C_M8_GNG_G2 → 120 GDP + YGL065C_M8_GNG_G3 in the Golgi. YGL065C M8 GLNG Golgi N linked glycosylation III sec MPoLII complex, no gene assigned.
- 4 GDP-alpha-D-mannose + YGL065C_M8_GNG_G3 → 4 GDP + YGL065C_M8_GNG_G4 in the Golgi. YGL065C M8 GLNG Golgi N linked glycosylation II sec Mnn1p Mnn2p Mnn5p complex, no gene assigned.
- YGL065C_M8_GNG_G4 → YGL065C_M8_GNG_G4_mature in the Golgi. YGL065C_M8_GNG_G4 Mature, no gene assigned.
- YGL077C_misfolding → YGL077C_subunit in the cytoplasm. YGL077C_degradation_misfolding_c, no gene assigned.
- 731 H2O + 731 ATP + YGL077C_subunit → 731 H+ + 731 phosphate + 23 L-glutamate + 16 L-methionine + 46 L-alanine + 9 L-glutamine + 731 ADP + 17 L-aspartate + 43 L-glycine + 12 L-arginine + 23 L-asparagine + 57 L-serine + 16 L-cysteine + 14 L-histidine + 45 L-isoleucine + 22 L-proline + 28 L-threonine + 15 L-tryptophan + 19 L-tyrosine + 54 L-leucine + 24 L-lysine + 43 L-phenylalanine + 38 L-valine in the cytoplasm. r_YGL077C_subunit_degradation, no gene assigned.
- 4 GDP-alpha-D-mannose + YGL077C_M8 → 4 GDP + YGL077C_M8_GNG_G1 in the Golgi. YGL077C M8 GLNG Golgi N linked glycosylation I sec Och1p complex, no gene assigned.
- 36 GDP-alpha-D-mannose + YGL077C_M8_GNG_G1 → 36 GDP + YGL077C_M8_GNG_G2 in the Golgi. YGL077C M8 GLNG Golgi N linked glycosylation II sec MPOLI complex, no gene assigned.